A KEGG organism pathway
Organism: Alcaligenes sp. SDU_A2 (Prokaryotes > Bacteria > Betaproteobacteria > Alcaligenes)
The steps and any description are KEGG's general ones. This genome's genes are matched to them by orthology.
Only part of this genome's gene assignments is listed here.

Reactions:
UDP-alpha-D-galactose <=> UDP-glucose. UDP-glucose <=> UDP-alpha-D-galactose (R00291, EC 5.1.3.2). Catalysed by UDP-glucose 4-epimerase: galE (AADW57_15965).

The pathway described above: Galactose metabolism - Alcaligenes sp. SDU_A2
KEGG pathway alcs00052
Class: Metabolism > Carbohydrate metabolism
